Pathway: Pentose phosphate pathway - Mycoplasmoides gallisepticum R(high)
KEGG pathway mgh00030
Organism: Mycoplasmoides gallisepticum R(high) (Prokaryotes > Bacteria > Mycoplasmatota > Mycoplasmoides)
The steps and any description are KEGG's general ones. This genome's genes are matched to them by orthology.
Class: Metabolism > Carbohydrate metabolism

The pentose phosphate pathway is a process of glucose turnover that produces NADPH as reducing equivalents and pentoses as essential parts of nucleotides. There are two different phases in the pathway. One is irreversible oxidative phase in which glucose-6P is converted to ribulose-5P by oxidative decarboxylation, and NADPH is generated. The other is reversible non-oxidative phase in which phosphorylated sugars are interconverted to generate xylulose-5P, ribulose-5P, and ribose-5P. Phosphoribosyl pyrophosphate (PRPP) formed from ribose-5P is an activated compound used in the biosynthesis of histidine and purine/pyrimidine nucleotides. This pathway map also shows the Entner-Doudoroff pathway where 6-P-gluconate is dehydrated and then cleaved into pyruvate and glyceraldehyde-3P.

Pentose phosphate pathway (Pentose phosphate cycle) (module M00004, partly present):
1. beta-D-Glucose 6-phosphate => D-Glucono-1,5-lactone 6-phosphate. Reaction R02736 or R10907. No gene is listed for this step.
2. D-Glucono-1,5-lactone 6-phosphate => 6-Phospho-D-gluconate. Reaction R02035. No gene is listed for this step.
3. 6-Phospho-D-gluconate => D-Ribulose 5-phosphate. Reaction R01528 or R10221. No gene is listed for this step.
4. D-Ribulose 5-phosphate <=> D-Xylulose 5-phosphate (R01529, EC 5.1.3.1). Catalysed by ribulose-phosphate 3-epimerase: rpe (MGAH_0455).
5. From the product of step 3: D-Ribulose 5-phosphate <=> D-Ribose 5-phosphate. D-Ribose 5-phosphate <=> D-Ribulose 5-phosphate (R01056, EC 5.3.1.6). Catalysed by ribose 5-phosphate isomerase B: rpiB (MGAH_0866).
6. D-Ribose 5-phosphate + D-Xylulose 5-phosphate <=> Sedoheptulose 7-phosphate + D-Glyceraldehyde 3-phosphate. Sedoheptulose 7-phosphate + D-Glyceraldehyde 3-phosphate <=> D-Ribose 5-phosphate + D-Xylulose 5-phosphate (R01641, EC 2.2.1.1). Catalysed by transketolase: tktA_2 (MGAH_0342), tktA_1 (MGAH_0666).
7. Sedoheptulose 7-phosphate + D-Glyceraldehyde 3-phosphate <=> D-Erythrose 4-phosphate + D-Fructose 6-phosphate. Reaction R08575. No gene is listed for this step.
8. D-Erythrose 4-phosphate + D-Xylulose 5-phosphate <=> D-Fructose 6-phosphate + D-Glyceraldehyde 3-phosphate. D-Fructose 6-phosphate + D-Glyceraldehyde 3-phosphate <=> D-Erythrose 4-phosphate + D-Xylulose 5-phosphate (R01067, EC 2.2.1.1). Catalysed by transketolase: tktA_2, tktA_1.
9. D-Fructose 6-phosphate <=> alpha-D-Glucose 6-phosphate. alpha-D-Glucose 6-phosphate <=> D-Fructose 6-phosphate (R13199, EC 5.3.1.9). Catalysed by glucose-6-phosphate isomerase: pgi (MGAH_0457).
10. alpha-D-Glucose 6-phosphate <=> beta-D-Glucose 6-phosphate (R02739, EC 5.3.1.9). Catalysed by glucose-6-phosphate isomerase: pgi.

Formaldehyde assimilation, ribulose monophosphate pathway (module M00345, partly present):
1. D-Ribulose 5-phosphate + Formaldehyde <=> D-arabino-Hex-3-ulose 6-phosphate. Reaction R05338. No gene is listed for this step.
2. D-arabino-Hex-3-ulose 6-phosphate <=> D-Fructose 6-phosphate. Reaction R05339. No gene is listed for this step.
3. D-Fructose 6-phosphate => D-Fructose 1,6-bisphosphate. ATP + D-Fructose 6-phosphate <=> ADP + D-Fructose 1,6-bisphosphate (R00756, EC 2.7.1.11). Catalysed by 6-phosphofructokinase 1: pfkA (MGAH_0157).
4. D-Fructose 1,6-bisphosphate <=> D-Glyceraldehyde 3-phosphate. D-Fructose 1,6-bisphosphate <=> Glycerone phosphate + D-Glyceraldehyde 3-phosphate (R01068, EC 4.1.2.13). Catalysed by fructose-bisphosphate aldolase, class II: fba (MGAH_0498).

Further reactions:
- D-Ribose 5-phosphate <=> 5-Phospho-alpha-D-ribose 1-diphosphate. ATP + D-Ribose 5-phosphate <=> AMP + 5-Phospho-alpha-D-ribose 1-diphosphate (R01049, EC 2.7.6.1). Catalysed by ribose-phosphate pyrophosphokinase: prsA (MGAH_0348).
- D-Glyceraldehyde 3-phosphate => 3-Phospho-D-glycerate. D-Glyceraldehyde 3-phosphate + NADP+ + H2O <=> 3-Phospho-D-glycerate + NADPH + H+ (R01058, EC 1.2.1.9). Catalysed by glyceraldehyde-3-phosphate dehydrogenase (NADP+): putA (MGAH_0860).
- alpha-D-Glucose 6-phosphate <=> beta-D-Fructose 6-phosphate (R02740, EC 5.3.1.9). Catalysed by glucose-6-phosphate isomerase: pgi.
- 2-Deoxy-D-ribose 5-phosphate <=> D-Glyceraldehyde 3-phosphate. 2-Deoxy-D-ribose 5-phosphate <=> D-Glyceraldehyde 3-phosphate + Acetaldehyde (R01066, EC 4.1.2.4). Catalysed by deoxyribose-phosphate aldolase: deoC_2 (MGAH_0363).

Modules complete in this genome:
- PRPP biosynthesis, ribose-5P => PRPP (M00005)
